Pathway: 2-Oxocarboxylic acid metabolism - Thermincola carboxydiphila
KEGG pathway tjr01210
Organism: Thermincola carboxydiphila (Prokaryotes > Bacteria > Clostridia > Thermincola)
The steps and any description are KEGG's general ones. This genome's genes are matched to them by orthology.
Class: Pathway map

[Valine/isoleucine biosynthesis, pyruvate => valine / 2-oxobutanoate => isoleucine (module M00019, complete in this genome)]
1) Pyruvate => (S)-2-Acetolactate. (S)-2-Acetolactate + CO2 <=> 2 Pyruvate (R00226, EC 2.2.1.6). Catalysed by acetolactate synthase I/II/III large subunit: TherJR_0360; acetolactate synthase I/III small subunit: TherJR_0361.
2) (S)-2-Acetolactate <=> 3-Hydroxy-3-methyl-2-oxobutanoic acid (R05071, EC 1.1.1.86). Catalysed by ketol-acid reductoisomerase: TherJR_0362.
3) 3-Hydroxy-3-methyl-2-oxobutanoic acid => (R)-2,3-Dihydroxy-3-methylbutanoate. (R)-2,3-Dihydroxy-3-methylbutanoate + NADP+ <=> 3-Hydroxy-3-methyl-2-oxobutanoic acid + NADPH + H+ (R04440, EC 1.1.1.86). Catalysed by ketol-acid reductoisomerase: TherJR_0362.
Alternative to steps 2-3: (S)-2-Acetolactate => (R)-2,3-Dihydroxy-3-methylbutanoate. (R)-2,3-Dihydroxy-3-methylbutanoate + NADP+ <=> (S)-2-Acetolactate + NADPH + H+ (R04439, EC 1.1.1.86). Catalysed by ketol-acid reductoisomerase: TherJR_0362.
4) (R)-2,3-Dihydroxy-3-methylbutanoate => 3-Methyl-2-oxobutanoic acid. (R)-2,3-Dihydroxy-3-methylbutanoate <=> 3-Methyl-2-oxobutanoic acid + H2O (R04441, EC 4.2.1.9). Catalysed by dihydroxy-acid dehydratase: TherJR_0359.
5) 3-Methyl-2-oxobutanoic acid <=> L-Valine. L-Valine + 2-Oxoglutarate <=> 3-Methyl-2-oxobutanoic acid + L-Glutamate (R01214, EC 2.6.1.42). Catalysed by branched-chain amino acid aminotransferase: TherJR_0358, TherJR_2969.
6) New starting compound: 2-Oxobutanoate => (S)-2-Aceto-2-hydroxybutanoate. Pyruvate + 2-Oxobutanoate <=> (S)-2-Aceto-2-hydroxybutanoate + CO2 (R08648, EC 2.2.1.6). Catalysed by acetolactate synthase I/II/III large subunit: TherJR_0360; acetolactate synthase I/III small subunit: TherJR_0361.
7) (S)-2-Aceto-2-hydroxybutanoate <=> (R)-3-Hydroxy-3-methyl-2-oxopentanoate (R05069, EC 1.1.1.86). Catalysed by ketol-acid reductoisomerase: TherJR_0362.
8) (R)-3-Hydroxy-3-methyl-2-oxopentanoate => (R)-2,3-Dihydroxy-3-methylpentanoate. (R)-2,3-Dihydroxy-3-methylpentanoate + NADP+ <=> (R)-3-Hydroxy-3-methyl-2-oxopentanoate + NADPH + H+ (R05068, EC 1.1.1.86). Catalysed by ketol-acid reductoisomerase: TherJR_0362.
9) (R)-2,3-Dihydroxy-3-methylpentanoate => (S)-3-Methyl-2-oxopentanoic acid. (R)-2,3-Dihydroxy-3-methylpentanoate <=> (S)-3-Methyl-2-oxopentanoic acid + H2O (R05070, EC 4.2.1.9). Catalysed by dihydroxy-acid dehydratase: TherJR_0359.
10) (S)-3-Methyl-2-oxopentanoic acid <=> L-Isoleucine. L-Isoleucine + 2-Oxoglutarate <=> (S)-3-Methyl-2-oxopentanoic acid + L-Glutamate (R02199, EC 2.6.1.42). Catalysed by branched-chain amino acid aminotransferase: TherJR_0358, TherJR_2969.

[Citrate cycle, first carbon oxidation, oxaloacetate => 2-oxoglutarate (module M00010, complete in this genome)]
1) Oxaloacetate + Acetyl-CoA => Citrate. Citrate + CoA <=> Acetyl-CoA + H2O + Oxaloacetate (R00351, EC 2.3.3.1). Catalysed by citrate synthase: TherJR_2610.
2) Citrate => Isocitrate. Citrate <=> cis-Aconitate + H2O (R01325, EC 4.2.1.3). Catalysed by aconitate hydratase: TherJR_2355. Then: Isocitrate <=> cis-Aconitate + H2O (R01900, EC 4.2.1.3). Catalysed by aconitate hydratase: TherJR_2355. Alternatively: Citrate <=> Isocitrate (R01324, EC 4.2.1.3). Catalysed by aconitate hydratase: TherJR_2355.
3) Isocitrate => 2-Oxoglutarate. Isocitrate + NADP+ <=> Oxalosuccinate + NADPH + H+ (R01899, EC 1.1.1.42). Catalysed by isocitrate dehydrogenase: TherJR_0875. Then: Oxalosuccinate <=> 2-Oxoglutarate + CO2 (R00268, EC 1.1.1.42). Catalysed by isocitrate dehydrogenase: TherJR_0875. Alternatively: Isocitrate + NADP+ <=> 2-Oxoglutarate + CO2 + NADPH + H+ (R00267, EC 1.1.1.42). Catalysed by isocitrate dehydrogenase: TherJR_0875.

[Ornithine biosynthesis, glutamate => ornithine (module M00028, complete in this genome)]
1) L-Glutamate => N-Acetyl-L-glutamate. Acetyl-CoA + L-Glutamate <=> CoA + N-Acetyl-L-glutamate (R00259, EC 2.3.1.1). Catalysed by amino-acid N-acetyltransferase: TherJR_2288; glutamate N-acetyltransferase / amino-acid N-acetyltransferase: TherJR_0347.
2) N-Acetyl-L-glutamate => N-Acetyl-L-glutamate 5-phosphate. ATP + N-Acetyl-L-glutamate <=> ADP + N-Acetyl-L-glutamate 5-phosphate (R02649, EC 2.7.2.8). Catalysed by acetylglutamate kinase: TherJR_0350.
3) N-Acetyl-L-glutamate 5-phosphate => N-Acetyl-L-glutamate 5-semialdehyde. N-Acetyl-L-glutamate 5-semialdehyde + Orthophosphate + NADP+ <=> N-Acetyl-L-glutamate 5-phosphate + NADPH + H+ (R03443, EC 1.2.1.38). Catalysed by N-acetyl-gamma-glutamyl-phosphate reductase: TherJR_0346.
4) N-Acetyl-L-glutamate 5-semialdehyde => N-Acetylornithine. N-Acetylornithine + 2-Oxoglutarate <=> N-Acetyl-L-glutamate 5-semialdehyde + L-Glutamate (R02283, EC 2.6.1.11). Catalysed by acetylornithine/N-succinyldiaminopimelate aminotransferase: TherJR_0351.
5) N-Acetylornithine => L-Ornithine. N-Acetylornithine + L-Glutamate <=> L-Ornithine + N-Acetyl-L-glutamate (R02282, EC 2.3.1.35). Catalysed by glutamate N-acetyltransferase / amino-acid N-acetyltransferase: TherJR_0347.

[Leucine biosynthesis, 2-oxoisovalerate => 2-oxoisocaproate (module M00432, complete in this genome)]
1) 3-Methyl-2-oxobutanoic acid + Acetyl-CoA => alpha-Isopropylmalate. alpha-Isopropylmalate + CoA <=> Acetyl-CoA + 3-Methyl-2-oxobutanoic acid + H2O (R01213, EC 2.3.3.13). Catalysed by 2-isopropylmalate synthase: TherJR_0363, TherJR_0367.
2) alpha-Isopropylmalate => (2R,3S)-3-Isopropylmalate. alpha-Isopropylmalate <=> 2-Isopropylmaleate + H2O (R03968, EC 4.2.1.33). Catalysed by 3-isopropylmalate/(R)-2-methylmalate dehydratase large subunit: TherJR_0364; 3-isopropylmalate/(R)-2-methylmalate dehydratase small subunit: TherJR_0365. Then: (2R,3S)-3-Isopropylmalate <=> 2-Isopropylmaleate + H2O (R04001, EC 4.2.1.33). Catalysed by 3-isopropylmalate/(R)-2-methylmalate dehydratase large subunit: TherJR_0364; 3-isopropylmalate/(R)-2-methylmalate dehydratase small subunit: TherJR_0365.
3) (2R,3S)-3-Isopropylmalate => 4-Methyl-2-oxopentanoate. (2R,3S)-3-Isopropylmalate + NAD+ <=> (2S)-2-Isopropyl-3-oxosuccinate + NADH + H+ (R04426, EC 1.1.1.85). Catalysed by 3-isopropylmalate dehydrogenase: TherJR_0366. Then: 4-Methyl-2-oxopentanoate + CO2 <=> (2S)-2-Isopropyl-3-oxosuccinate (R01652). Non-enzymatic.

[Isoleucine biosynthesis, pyruvate => 2-oxobutanoate (module M00535, partly present)]
1) Pyruvate => (R)-2-Methylmalate. Reaction R07399. No gene is listed for this step.
2) (R)-2-Methylmalate => 2-Methylmaleate. (R)-2-Methylmalate <=> 2-Methylmaleate + H2O (R03896, EC 4.2.1.35). Catalysed by 3-isopropylmalate/(R)-2-methylmalate dehydratase large subunit: TherJR_0364; 3-isopropylmalate/(R)-2-methylmalate dehydratase small subunit: TherJR_0365.
3) 2-Methylmaleate => D-erythro-3-Methylmalate. 2-Methylmaleate + H2O <=> D-erythro-3-Methylmalate (R03898, EC 4.2.1.35). Catalysed by 3-isopropylmalate/(R)-2-methylmalate dehydratase large subunit: TherJR_0364; 3-isopropylmalate/(R)-2-methylmalate dehydratase small subunit: TherJR_0365.
4) D-erythro-3-Methylmalate => 2-Oxobutanoate. 2-Oxobutanoate + CO2 + NADH + H+ <=> D-erythro-3-Methylmalate + NAD+ (R00994, EC 1.1.1.85). Catalysed by 3-isopropylmalate dehydrogenase: TherJR_0366.

[Further reactions]
L-Aspartate => 4-Phospho-L-aspartate. ATP + L-Aspartate <=> ADP + 4-Phospho-L-aspartate (R00480, EC 2.7.2.4). Catalysed by aspartate kinase: TherJR_0357, TherJR_1400.
4-Phospho-L-aspartate => L-Aspartate 4-semialdehyde. L-Aspartate 4-semialdehyde + Orthophosphate + NADP+ <=> 4-Phospho-L-aspartate + NADPH + H+ (R02291, EC 1.2.1.11). Catalysed by aspartate-semialdehyde dehydrogenase: TherJR_1399.
Links 2-Oxoglutarate + L-Phenylalanine and L-Glutamate + Phenylpyruvate. L-Phenylalanine + 2-Oxoglutarate <=> Phenylpyruvate + L-Glutamate (R00694, EC 2.6.1.1). Catalysed by aspartate aminotransferase: TherJR_2387.
Links 2-Oxoglutarate + L-Tyrosine and L-Glutamate + 3-(4-Hydroxyphenyl)pyruvate. L-Tyrosine + 2-Oxoglutarate <=> 3-(4-Hydroxyphenyl)pyruvate + L-Glutamate (R00734, EC 2.6.1.1). Catalysed by aspartate aminotransferase: TherJR_2387.
2-Oxoglutarate => Succinyl-CoA. 2 Reduced ferredoxin + Succinyl-CoA + CO2 + 2 H+ <=> 2 Oxidized ferredoxin + 2-Oxoglutarate + CoA (R01197, EC 1.2.7.11, 1.2.7.3). Catalysed by 2-oxoglutarate/2-oxoacid ferredoxin oxidoreductase subunit alpha: TherJR_0076, TherJR_1678; 2-oxoglutarate/2-oxoacid ferredoxin oxidoreductase subunit beta: TherJR_0077, TherJR_1677; 2-oxoglutarate ferredoxin oxidoreductase subunit delta: TherJR_0079, TherJR_1679, TherJR_2596; 2-oxoglutarate ferredoxin oxidoreductase subunit gamma: TherJR_0078, TherJR_1676.
Pyruvate => Acetyl-CoA. 2 Reduced ferredoxin + Acetyl-CoA + CO2 + 2 H+ <=> 2 Oxidized ferredoxin + Pyruvate + CoA (R01196, EC 1.2.7.11). Catalysed by 2-oxoglutarate/2-oxoacid ferredoxin oxidoreductase subunit alpha: TherJR_0076, TherJR_1678; 2-oxoglutarate/2-oxoacid ferredoxin oxidoreductase subunit beta: TherJR_0077, TherJR_1677.
2-Oxobutanoate <=> (S)-2-Aminobutanoate. (S)-2-Aminobutanoate + 2-Oxoglutarate <=> 2-Oxobutanoate + L-Glutamate (R10991, EC 2.6.1.42). Catalysed by branched-chain amino acid aminotransferase: TherJR_0358, TherJR_2969.
Oxaloacetate <=> L-Aspartate. L-Aspartate + 2-Oxoglutarate <=> Oxaloacetate + L-Glutamate (R00355, EC 2.6.1.1). Catalysed by aspartate aminotransferase: TherJR_2387.
alpha-Isopropylmalate => (2R,3S)-3-Isopropylmalate. (2R,3S)-3-Isopropylmalate <=> alpha-Isopropylmalate (R10170, EC 4.2.1.33). Catalysed by 3-isopropylmalate/(R)-2-methylmalate dehydratase large subunit: TherJR_0364; 3-isopropylmalate/(R)-2-methylmalate dehydratase small subunit: TherJR_0365.
(2R,3S)-3-Isopropylmalate => 4-Methyl-2-oxopentanoate. (2R,3S)-3-Isopropylmalate + NAD+ <=> 4-Methyl-2-oxopentanoate + CO2 + NADH + H+ (R10052, EC 1.1.1.85). Catalysed by 3-isopropylmalate dehydrogenase: TherJR_0366.
4-Methyl-2-oxopentanoate <=> L-Leucine. L-Leucine + 2-Oxoglutarate <=> 4-Methyl-2-oxopentanoate + L-Glutamate (R01090, EC 2.6.1.42). Catalysed by branched-chain amino acid aminotransferase: TherJR_0358, TherJR_2969.
2-(2'-Methylthio)ethylmalic acid <=> 3-(2'-Methylthio)ethylmalic acid (R08620, EC 4.2.1.170). Catalysed by 3-isopropylmalate/(R)-2-methylmalate dehydratase large subunit: TherJR_0364.
Links 2-Oxo-5-methylthiopentanoic acid and Homomethionine. 2-Oxo-5-methylthiopentanoic acid + L-Amino acid <=> Homomethionine + 2-Oxo acid (R08622, EC 2.6.1.-). Catalysed by branched-chain amino acid aminotransferase: TherJR_0358, TherJR_2969.
2-(3'-Methylthio)propylmalic acid <=> 3-(3'-Methylthio)propylmalic acid (R08624, EC 4.2.1.170). Catalysed by 3-isopropylmalate/(R)-2-methylmalate dehydratase large subunit: TherJR_0364.
Links 2-Oxo-6-methylthiohexanoic acid and Dihomomethionine. 2-Oxo-6-methylthiohexanoic acid + L-Amino acid <=> Dihomomethionine + 2-Oxo acid (R08626, EC 2.6.1.-). Catalysed by branched-chain amino acid aminotransferase: TherJR_0358, TherJR_2969.
2-(4'-Methylthio)butylmalic acid <=> 3-(4'-Methylthio)butylmalic acid (R08628, EC 4.2.1.170). Catalysed by 3-isopropylmalate/(R)-2-methylmalate dehydratase large subunit: TherJR_0364.
2-(5'-Methylthio)pentylmalic acid <=> 3-(5'-Methylthio)pentylmalic acid (R08634, EC 4.2.1.170). Catalysed by 3-isopropylmalate/(R)-2-methylmalate dehydratase large subunit: TherJR_0364.
2-(6'-Methylthio)hexylmalic acid <=> 3-(6'-Methylthio)hexylmalic acid (R08641, EC 4.2.1.170). Catalysed by 3-isopropylmalate/(R)-2-methylmalate dehydratase large subunit: TherJR_0364.
2-(7'-Methylthio)heptylmalic acid <=> 3-(7'-Methylthio)heptylmalic acid (R08645, EC 4.2.1.170). Catalysed by 3-isopropylmalate/(R)-2-methylmalate dehydratase large subunit: TherJR_0364.

[Modules complete in this genome]
Valine/isoleucine biosynthesis, pyruvate => valine / 2-oxobutanoate => isoleucine (M00019)
Ornithine biosynthesis, glutamate => ornithine (M00028)
Citrate cycle, first carbon oxidation, oxaloacetate => 2-oxoglutarate (M00010)
Leucine biosynthesis, 2-oxoisovalerate => 2-oxoisocaproate (M00432)
